Lipopolysaccharide biosynthesis in Haemophilus parainfluenzae T3T1
Subsystem of AGORA 1.03 Haemophilus parainfluenzae T3T1, a genome-scale metabolic model of Haemophilus parainfluenzae T3T1. It holds 30 reactions and 19 genes.

- D-Arabinose 5-phosphate + Water + Phosphoenolpyruvate <-> 3-Deoxy-D-manno-octulosonate 8-phosphate + hydrogenphosphate in the cytosol. 3-deoxy-D-manno-octulosonic-acid 8-phosphate synthease, reversible, encoded by g.3441.peg.872.
- Water + 3-Deoxy-D-manno-octulosonate 8-phosphate -> 3-Deoxy-D-manno-2-octulosonate + hydrogenphosphate in the cytosol. 3-deoxy-manno-octulosonate-8-phosphatase (EC 3.1.3.45), encoded by g.3441.peg.670.
- CTP + 3-Deoxy-D-manno-2-octulosonate -> CMP-3-deoxy-D-manno-octulosonate + Diphosphate in the cytosol. 3-deoxy-manno-octulosonate cytidylyltransferase (EC 2.7.7.38), encoded by g.3441.peg.139 or (g.3441.peg.179 or g.3441.peg.1741).
- CMP-3-deoxy-D-manno-octulosonate + KDO-lipid IV(A) <-> CMP + proton + KDO(2)-lipid IV(A) in the cytosol. 3-deoxy-D-manno-octulosonic acid transferase, encoded by g.3441.peg.1482.
- Dodecanoyl-ACP (n-C12:0ACP) + KDO(2)-lipid IV(A) -> acyl carrier protein + KDO(2)-lipid IV(A) with laurate in the cytosol. Endotoxin Synthesis (lauroyl transferase) (EC 2.3.1.241), encoded by g.3441.peg.793 or g.3441.peg.153.
- KDO(2)-lipid IV(A) with laurate + Myristoyl-ACP (n-C14:0ACP) -> acyl carrier protein + KDO(2)-lipid (A) in the cytosol. Endotoxin Synthesis (myristoyl transferase) (EC 2.3.1.243), encoded by unknown gene.
- ADP-L-glycero-D-manno-heptose + KDO(2)-lipid (A) -> ADP + proton + heptosyl-kdo2-lipidA in the cytosol. heptosyltransferase I (LPS core synthesis) (EC 2.4), encoded by g.3441.peg.1382.
- ADP-L-glycero-D-manno-heptose + heptosyl-kdo2-lipidA -> ADP + proton + heptosyl-heptosyl-kdo2-lipidA in the cytosol. heptosyltransferase II (LPS core synthesis) (EC 2), encoded by g.3441.peg.1151 or g.3441.peg.1481 or g.3441.peg.1240.
- ATP + heptosyl-heptosyl-kdo2-lipidA -> ADP + proton + phospho-heptosyl-heptosyl-kdo2-lipidA in the cytosol. LPS heptose kinase I (LPS core synthesis), encoded by unknown gene.
- ADP-L-glycero-D-manno-heptose + phospho-heptosyl-heptosyl-kdo2-lipidA -> ADP + proton + heptosyl-phospho-heptosyl-heptosyl-kdo2-lipidA in the cytosol. heptosyltransferase III (LPS core synthesis), encoded by unknown gene.
- ATP + heptosyl-phospho-heptosyl-heptosyl-kdo2-lipidA -> ADP + proton + phospho-heptosyl-phospho-heptosyl-heptosyl-kdo2-lipidA in the cytosol. LPS heptose kinase II (LPS core synthesis), encoded by unknown gene.
- CMP-3-deoxy-D-manno-octulosonate + phospho-heptosyl-phospho-heptosyl-heptosyl-kdo2-lipidA -> CMP + proton + kdo-phospho-heptosyl-phospho-heptosyl-heptosyl-kdo2-lipidA in the cytosol. 3-deoxy-D-manno-octulosonic acid transferase III (LPS core biosynthesis), encoded by unknown gene.
- dTDP-L-rhamnose + kdo-phospho-heptosyl-phospho-heptosyl-heptosyl-kdo2-lipidA -> dTDP + proton + inner core oligosaccharide lipid A (E coli) in the cytosol. rhamnosyltransferase I (LPS core biosynthesis), encoded by unknown gene.
- inner core oligosaccharide lipid A (E coli) + UDPglucose -> glucosyl-inner core oligosaccharide lipid A + proton + UDP in the cytosol. glucosyltransferase I (LPS core synthesis), encoded by unknown gene.
- glucosyl-inner core oligosaccharide lipid A + UDPglucose -> galactosyl-glucosyl-inner core oligosaccharide lipid A + proton + UDP in the cytosol. galactosyltransferase I (LPS core synthesis), encoded by unknown gene.
- galactosyl-glucosyl-inner core oligosaccharide lipid A + UDPglucose -> glucosyl-galactosyl-glucosyl-inner core oligosaccharide lipid A + proton + UDP in the cytosol. glucosyltransferase II (LPS core synthesis), encoded by unknown gene.
- glucosyl-galactosyl-glucosyl-inner core oligosaccharide lipid A + UDPglucose -> glucosyl-glucosyl-galactosyl-glucosyl-inner core oligosaccharide lipid A + proton + UDP in the cytosol. glucosyltransferase III (LPS core synthesis), encoded by unknown gene.
- ADP-L-glycero-D-manno-heptose + glucosyl-glucosyl-galactosyl-glucosyl-inner core oligosaccharide lipid A -> ADP + core oligosaccharide lipid A + proton in the cytosol. heptosyltransferase IV (LPS core synthesis) (EC 2.4.1.56), encoded by unknown gene.
- CMP-3-deoxy-D-manno-octulosonate + 2,3,23-Tetrakis(beta-hydroxymyristoyl)-D-glucosaminyl-1,6-beta-D-glucosamine 1,4-bisphosphate -> CMP + proton + KDO-lipid IV(A) in the cytosol. 3-deoxy-D-manno-octulosonic acid transferase (EC 2.4.99.12), encoded by g.3441.peg.1482.
- Sedoheptulose 7-phosphate <-> D-Glycero-D-manno-heptose 7-phosphate in the cytosol. sedoheptulose 7-phosphate isomerase (reversible), encoded by unknown gene.
- ATP + D-Glycero-D-manno-heptose 7-phosphate -> ADP + D-Glycero-D-manno-heptose 1,7-bisphosphate + proton in the cytosol. D-glycero-D-manno-heptose 7-phosphate kinase, encoded by unknown gene.
- D-Glycero-D-manno-heptose 1,7-bisphosphate + Water -> D-Glycero-D-manno-heptose 1-phosphate + hydrogenphosphate in the cytosol. D-glycero-D-manno-heptose 1,7-bisphosphate phosphatase, encoded by g.3441.peg.1936.
- ATP + D-Glycero-D-manno-heptose 1-phosphate + proton -> ADP-D-glycero-D-manno-heptose + Diphosphate in the cytosol. D-glycero-D-manno-hepose 1-phosphate adenyltransferase (EC 2.7.7.70), encoded by unknown gene.
- ADP-D-glycero-D-manno-heptose -> ADP-L-glycero-D-manno-heptose in the cytosol. ADP-D-glycero-D-manno-heptose epimerase (EC 5.1.3.20), encoded by g.3441.peg.1572.
- dTDP-4-dehydro-6-deoxy-L-mannose(2-) + proton + Nicotinamide adenine dinucleotide phosphate - reduced <-> dTDP-L-rhamnose + Nicotinamide adenine dinucleotide phosphate in the cytosol. dTDP-4-dehydrorhamnose reductase, reversible, encoded by unknown gene.
- Water + UDP-3-O-(3-hydroxytetradecanoyl)-N-acetylglucosamine -> acetate + UDP-3-O-(3-hydroxytetradecanoyl)-D-glucosamine in the cytosol. UDP-3-O-acetylglucosamine deacetylase (EC 3.5.1.108), encoded by g.3441.peg.893.
- (R)-3-Hydroxytetradecanoyl-[acyl-carrier protein] + UDP-3-O-(3-hydroxytetradecanoyl)-D-glucosamine -> acyl carrier protein + proton + UDP-2,3-bis(3-hydroxytetradecanoyl)glucosamine in the cytosol. UDP-3-O-(3-hydroxymyristoyl)glucosamine acyltransferase (EC 2.3.1.191), encoded by g.3441.peg.636.
- 2,3-Bis(3-hydroxytetradecanoyl)-beta-D-glucosaminyl 1-phosphate + UDP-2,3-bis(3-hydroxytetradecanoyl)glucosamine -> proton + Lipid A Disaccharide + UDP in the cytosol. Lipid A disaccaride synthase (EC 2.4.1.182), encoded by g.3441.peg.627.
- ATP + Lipid A Disaccharide -> ADP + proton + 2,3,23-Tetrakis(beta-hydroxymyristoyl)-D-glucosaminyl-1,6-beta-D-glucosamine 1,4-bisphosphate in the cytosol. Tetraacyldisaccharide 4kinase (EC 2.7.1.130), encoded by g.3441.peg.762.
- Water + UDP-2,3-bis(3-hydroxytetradecanoyl)glucosamine -> 2 proton + 2,3-Bis(3-hydroxytetradecanoyl)-beta-D-glucosaminyl 1-phosphate + UMP in the cytosol. UDP-sugar hydrolase (EC 3.6.1.54), encoded by g.3441.peg.1589.